Generated by homology with MetaCyc database (JunGeng/Microbiota-D3): pyrimidine deoxyribonucleotides de novo biosynthesis IV
Organism: Fusobacterium periodonticum
4 reactions and 3 genes.

1. dTDP kinase, EC 2.7.4.6
   ATP + dTDP → ADP + dTTP  (system)
   Genes: WP_081585605.1

2. CDP reductase, EC 1.17.4.1
   CDP + Red-Thioredoxin → dCDP + Ox-Thioredoxin + H2O  (system)
   Genes: WP_008793910.1

3. dCDP kinase, EC 2.7.4.6
   ATP + dCDP → ADP + dCTP  (system)
   Genes: WP_081585605.1

4. dTMP synthase;thymidylate synthase;5,10-methylenetetrahydrofolate:dUMP C-methyltransferase, EC 2.1.1.45
   dUMP + (-)CH2H4folate → DIHYDROFOLATE-GLU-N + dTMP  (system)
   Genes: WP_005967995.1